Reactions with no subsystem in an organism or community that the file does not name
Subsystem of 536231.5.PATRIC.KEGGprot.bhi (csbl/cdifficile_diet_interactions), a genome-scale metabolic model of an organism or community that the file does not name. It holds 115 reactions and 206 genes.
Gene identifiers with a prefix, such as mrub:DEO27_020335, appear to be sequence matches in KEGG and can belong to other species.

reaction | equation | compartment | EC | gene rule | PMID
rxn15833_c: 2-dehydro-L-idonate:NADP+ 5-oxidoreductase | 2-Dehydro-D-galactonate + NADP <=> 2,5-diketo-D-gluconate + NADPH + H+ | cytosol | 1.1.1.274 | mrub:DEO27_020335 or arz:AUT26_00970 or rho:RHOM_13715 or med:MELS_1655 | -
rxn31394_c: Udp Glucose Nad 6 Oxidoreductase | UDP-glucose + H2O + NAD => UDPglucuronate + NADH + 4 H+ | cytosol | - | rix:RO1_20990 | -
rxn07241_c: Alpha-D-Glucuronate:N-Acetyl-Beta-D-Galactosaminyl-(1->4)-Beta-D-Glucuronosyl-Proteoglycan 3-Beta-Glucuronosyltransferase | N-Acetyl-beta-D-galactosaminyl-(1->4)-beta-D- glucuronosylproteoglycan + UDPglucuronate <=> beta-D-Glucuronosyl-(1->3)-N-acetyl-beta-D-galactosaminyl-(1->4)- beta-D-glucuronosylproteoglycan + UDP | cytosol | 2.4.1.226 | this:HZT40_01845 or this:HZT40_01820 | -
rxn02875_c: N-Acetylmuramoyl-Ala amidohydrolase | N-Acetylmuramoyl-Ala + H2O <=> N-Acetyl-D-muramoate + L-Alanine | cytosol | 3.5.1.28 | rim:ROI_34610 or rim:ROI_29960 or rix:RO1_08450 or bfi:CIY_03710 or bhan:CGC63_14780 or roc:HF520_02550 or jeh:EJN90_06415 or vig:BKP57_01320 or dor:Desor_1520 or micg:GJV80_20440 or acit:HPK19_19540 or cfm:BJL90_03590 or bwe:BcerKBAB4_5027 or cbol:CGC65_22710 or bfx:BC359_11255 or rim:ROI_07670 or rch:RUM_21670 or ssa:SSA_0860 or bpro:PMF13cell1_00582 or bmyo:BG05_815 or scp:HMPREF0833_11374 or fpra:CG447_04335 or rix:RO1_39200 or cth:Cthe_0605 | -
protein_rxn: Protein biosynthesis | 0.5 L-Alanine + 0.25 L-Arginine + 0.5 L-Asparagine + 0.5 L-Aspartate + 0.05 L-Cysteine + 0.25 L-Glutamine + 0.5 L-Glutamate + 0.5 Glycine + 0.05 L-Histidine + 0.5 L-Isoleucine + 0.5 L-Leucine + 0.5 L-Lysine + 0.25 L-Methionine + 0.5 L-Phenylalanine + 0.25 L-Proline + 0.5 L-Serine + 0.5 L-Threonine + 0.05 L-Tryptophan + 0.25 L-Tyrosine + 0.5 L-Valine + H2O + 20 ATP => Protein biosynthesis + 20 ADP + 20 Phosphate | cytosol | - | - | -
biomass_GmPos: Biomass Reaction | 0.4 Protein biosynthesis + 0.15 RNA transcription + 0.05 DNA replication + 0.05 Lipid + 0.2 Cell Wall polymer + 0.2 Cofactor Pool + 20 H2O + 20 ATP => Biomass + 20 ADP + 20 Phosphate | cytosol | - | - | -
rxn26310_c: Pled | 2 GTP <=> 2 PPi + 2 H+ + cdiGMP | cytosol | 2.7.7.65 | gba:J421_2715 or ahs:AHALO_0538 or mya:MORIYA_1517 or glo:Glov_3614 or ddf:DEFDS_0697 or gur:Gura_3901 or oan:Oant_3677 or mls:MSLAZ_1145 or ren:EF513_01335 or orm:HTY61_05640 or gpa:GPA_18190 or gfe:Gferi_25545 or mhor:MSHOH_2111 or mev:Metev_1574 or awa:AA650_14330 or mpsy:CEK71_15685 or kst:KSMBR1_1896 or gcr:GcLGCM259_1064 or psuu:Psuf_074940 or kal:KALB_2852 or nap:C3L23_05350 or ddf:DEFDS_0225 or cpaf:C6V80_04745 or fsc:FSU_2966 or nio:NITINOP_1194 or dts:BI380_16390 or ome:OLMES_1462 or mpy:Mpsy_1340 or ade:Adeh_3473 or acy:Anacy_4400 or fmr:Fuma_04947 or mpur:MARPU_04290 or llu:AKJ09_09510 or cale:FDN13_13375 or wsu:WS0414 or rbe:RBE_0973 or tid:Thein_1316 or spdr:G6053_08990 or rpl:H375_3810 or mmh:Mmah_1021 or man:A11S_2105 or gtl:EP073_00665 or caby:Cabys_1654 or marn:LN42_03890 or glu:F0M17_15450 | -
rxn26073_c: Phosphodiesterase (Misleading) | cdiGMP + H2O <=> 5'-Phosphoguanylyl(3'->5')guanosine + H+ | cytosol | 3.1.4.52 | bsan:CHH28_07175 or krd:A3780_09090 or sks:FCN78_13890 or esc:Entcl_0775 or salh:HMF8227_02526 or mad:HP15_p187g91 or scot:HBA18_16695 or zdf:AN401_00140 or amal:I607_15875 or cak:Caul_4493 or eoj:ECO26_2087 or psm:PSM_A1198 or kna:B0W47_00965 or keu:S101446_00590 | -
rxn31397_c: Methanol Hydrogen Peroxide Oxidoreductase | Methanol + H2O2 => Formaldehyde + 2 H2O | cytosol | 1.11.1.21, 1.11.1.6, 1.11.1.7 | rsa:RSal33209_0845 | -
rxn32810_c: 3'(2'),5'-BISPHOSPHATE-NUCLEOTIDASE-RXN | Adenosine 3-5-bisphosphate + H2O => Phosphate + AMP | cytosol | 3.1.3.7 | cst:CLOST_1688 or gtl:EP073_07480 or rix:RO1_09950 or rim:ROI_21690 or dal:Dalk_2742 or kst:KSMBR1_2007 | -
rxn31792_c: (S)-2-Aceto-2-hydroxybutanoate pyruvate-lyase (carboxylating) | 2-Oxobutyrate + 2-Hydroxyethyl-ThPP <=> 2-Aceto-2-hydroxybutanoate + TPP | cytosol | 2.2.1.6 | rim:ROI_35420 or rix:RO1_13140 or rim:ROI_13130 or rim:ROI_35410 or bhu:bhn_I2266 | -
rxn33391_c: 2-Acetolactate pyruvate-lyase (carboxylating) | Pyruvate + 2-Hydroxyethyl-ThPP <=> TPP + ALCTT | cytosol | 2.2.1.6 | rim:ROI_35420 or rix:RO1_13140 or rim:ROI_13130 or rim:ROI_35410 or bhu:bhn_I2266 | -
rxn16581_c: GDP-mannose:D-Glc-beta-(1->4)-Glc-alpha-1-diphospho-ditrans,octacis-undecaprenol 3-alpha-mannosyltransferase | D-Glc-beta-(1->4)-Glc-alpha-1-diphospho-ditrans,octacis-undecaprenol + GDP-mannose <=> GDP + D-Man-alpha-(1->3)-D-Glc-beta-(1->4)-D-Glc-alpha-1-diphospho-ditrans,octacis-undecaprenol | cytosol | 2.4.1.252 | fes:HER31_17020 | -
rxn34775_c: Melibiose Galactohydrolase (Glc-A) | H2O + Melibiose <=> Galactose + ALPHA-D-GLUCOSE | cytosol | - | rim:ROI_36280 or mas:Mahau_1075 or rix:RO1_31280 or rix:RO1_10650 or rix:RO1_22250 | -
rxn29965_c: B-Galactosidase | Galactose + D-Glucose => LACT + H2O | cytosol | 3.2.1.108, 3.2.1.23 | rix:RO1_28140 or grc:GI584_08315 or rim:ROI_37980 or meku:HUW50_16155 or rim:ROI_09940 or rix:RO1_08710 or lrs:PX52LOC_03356 or alus:STSP2_02529 or rix:RO1_10620 or lacy:A4V08_03830 or pms:KNP414_06207 or fmg:HYN48_03960 or marf:CJ739_723 or fpal:HYN49_04050 or rix:RO1_28130 | -
rxn16788_c: 4-O-beta-D-mannopyranosyl-D-glucopyranose:phosphate alpha-D-mannosyltransferase | D-Mannose1-phosphate + ALPHA-D-GLUCOSE => (Glc)1 (Man)1 + Phosphate | cytosol | 2.4.1.281 | stq:Spith_0081 or rim:ROI_36340 or clb:Clo1100_3759 | -
rxn06817_c: (5-L-Glutamyl)-Peptide:Se-Methylselenocysteine 5-Glutamyltransferase | Se-Methylselenocysteine + (5-L-Glutamyl)-peptide <=> 5-L-Glutamyl-Se-methylselenocysteine + Peptide | cytosol | 2.3.2.2 | roo:G5S37_31785 | -
rxn31675_c: gamma-glutamyltranspeptidase family protein | Leukotriene C4 + H2O <=> LTD4 + 2-Aminoglutaric acid | cytosol | 2.3.2.2 | roo:G5S37_31785 | -
rxn31443_c: Gamma Glutamyl Beta Aminopropiononitrile Amidohydrolase | 2-Aminoglutaric acid + H+ + L-3-Cyanoalanine => gamma-Glutamyl-3-aminopropiononitrile + H2O + CO2 | cytosol | - | roo:G5S37_31785 | -
rxn01684_c: Purine-Nucleoside:Phosphate Ribosyltransferase | Purine + Ribose 1-phosphate => Nebularine + Phosphate | cytosol | 2.4.2.1 | rix:RO1_10910 | -
rxn14132_c: [enzyme]-S-sulfanylcysteine:tRNA-uridine sulfurtransferase(ATP-hydrolysing) | tRNA uridine + C15812 + ATP <=> tRNA containing s2U + C15811 + PPi + AMP | cytosol | 2.8.1.4 | rxy:Rxyl_1354 or rix:RO1_22380 | -
rxn32605_c: dTDPglucose 4-epimerase | dTDPglucose <=> dTDP-galactose | cytosol | 5.1.3.2 | rix:RO1_34890 or cpor:BED41_13390 or mtu:Rv0806c or rix:RO1_35320 or rim:ROI_21590 | -
rxn31228_c: Alpha-Amylase, Amy3, Putative / 1,4-Alpha-D-Glucan Glucanohydrolase, Putative | Starch <=> Dextrin | cytosol | 3.2.1.1 | badl:BADO_1639 or rim:ROI_03530 or ruj:E5Z56_01315 | -
rxn28381_c: Histidinol dehydrogenase | H2O + 2 NAD + L-Histidinol <=> 2 NADH + 3 H+ + L-Histidine | cytosol | 1.1.1.23 | rix:RO1_14100 | -
rxn31408_c: Hydrogen Sulfide Nadp Oxidoreductase | H2S + 3 H2O + NADP <=> Sulfite + NADPH + 5 H+ | cytosol | - | rim:ROI_01610 or rpc:RPC_0660 | -
rxn33241_c: O3-Acetyl-L-serine acetate-lyase (adding hydrogen sulfide) | H2S2O3 + O-Acetyl-L-serine + trdrd <=> trdox + Acetate + H+ + Sulfite + L-Cysteine | cytosol | 2.5.1.47, 2.5.1.49 | rix:RO1_42310 or rix:RO1_36140 or ert:EUR_19510 or rim:ROI_02280 | -
rxn32907_c: O-Succinylhomoserine (Thiol)-Lyase | L-Cysteine + O-Succinyl-L-homoserine => Cystathionine + Succinate + H+ | cytosol | 2.5.1.48 | rix:RO1_07660 | -
rxn09180_c: protoporphyrinogen oxidase (anaerobic) | 3 Fumarate + ProtoporphyrinogenIX <=> 3 Succinate + Protoporphyrin | cytosol | 1.3.3.4 | - | -
rxn13893_c: protoporphyrinogen oxidase anaerobic | ProtoporphyrinogenIX <=> 6 H+ + Protoporphyrin | cytosol | - | - | -
rxn03094_c: Glycodeoxycholate amidohydrolase | Glycodeoxycholate + H2O <=> Deoxycholate + Glycine | cytosol | 3.5.1.24 | liv:LIV_2050 or ega:AL523_11285 | -
rxn03095_c: Taurodeoxycholate amidohydrolase | Taurodeoxycholate + H2O <=> Taurine + Deoxycholate | cytosol | 3.5.1.24 | liv:LIV_2050 or ega:AL523_11285 | -
rxn06741_c: Udp-N-Acetyl-D-Galactosamine:D-Glucuronyl-N-Acetyl-1,3-Beta-D-Galactosaminylproteoglycan Beta-1,4-N-Acetylgalactosaminyltransferase | D-Glucuronyl-N-acetyl-1,3-beta-D-galactosaminylproteoglycan + UDP-N-acetyl-D-galactosamine <=> N-Acetyl-beta-D-galactosaminyl-1,4-beta-D-glucuronyl-N-acetyl-1,3- beta-D-galactosaminylproteoglycan + UDP | cytosol | 2.4.1.175 | this:HZT40_01845 or this:HZT40_01820 | -
rxn06522_c: Monocarboxylic acid amide amidohydrolase | Monocarboxylic acid amide + H2O <=> Carboxylic acid + NH3 | cytosol | 3.5.1.4 | vei:Veis_0353 or lagg:B0E33_10030 | -
rxn15206_c: Cellobiose 2-epimerase | beta-Cellobiose <=> D-Glucosyl-D-mannose | cytosol | 5.1.3.11 | rix:RO1_18080 | -
rxn04051_c: precorrin-6Y C5,15-methyltransferase (decarboxylating) | Cobalt-precorrin 6B + 2 S-Adenosyl-L-methionine <=> Cobalt-precorrin 8 + CO2 + 2 S-Adenosyl-homocysteine + H+ | cytosol | 2.1.1.132 | mbn:Mboo_1230 | -
rxn06485_c: tRNA-guanine:queuine tRNA-ribosyltransferase | Base Q + tRNA guanine <=> tRNA queuine + Guanine | cytosol | 2.4.2.29 | rim:ROI_13010 or psf:PSE_3210 | -
rxn35518_c: Aconitate Hydratase, Glyoxysome | Citrate <=> Isocitrate | cytosol | 4.2.1.3 | hyf:DTO96_101282 or rix:RO1_31860 | -
rxn33497_c: Fructokinase | ATP + D-Fructose <=> ADP + H+ + D-fructose-6-phosphate | cytosol | 2.7.1.1, 2.7.1.4 | rix:RO1_31290 or hna:Hneap_0426 | -
rxn16485_c: UDP-glucose:ditrans,octacis-undecaprenyl-phosphate glucose phosphotransferase | (2Z,6Z,10Z,14Z,18Z,22Z,26Z,30Z,34E,38E)-3,7,11,15,19,23,27,31,35,39,43-undecamethyltetratetraconta-2,6,10,14,18,22,26,30,34,38,42-undecaen-1-yl phosphate + UDP-glucose <=> alpha-D-Glucopyranosyl-diphospho-ditrans,octacis-undecaprenol + UMP | cytosol | 2.7.8.31 | psu:Psesu_2996 or bic:LMTR13_09660 or hmu:Hmuk_1450 or bxy:BXY_01710 | -
rxn13994_c: AMP,sulfite:(acceptor) oxidoreductase | 2 Cytochrome c3+ + AMP + Selenite <=> 2 Cytochrome c2+ + Adenylylselenate | cytosol | 1.8.99.2 | clt:CM240_2791 or eel:EUBELI_01895 | -
rxn03372_c: ATP:adenylylsulfate 3'-phosphotransferase | ATP + Adenylylselenate <=> 3'-Phosphoadenylylselenate + ADP + H+ | cytosol | 2.7.1.25 | sta:STHERM_c16170 or brk:CWS35_01960 or rpe:RPE_1761 or ctyk:CTK_C12920 or cad:Curi_c25190 | -
rxn15882_c: ATP:N-acetyl-D-glucosamine 1-phosphotransferase | ATP + N-Acetyl-beta-D-glucosamine <=> ADP + H+ + 2-acetamido-2-deoxy-1-O-phosphonato-alpha-D-glucopyranose | cytosol | 2.7.1.162 | rva:Rvan_3095 or mro:MROS_1678 | -
rxn16785_c: N,N'-diacetylchitobiose:phosphate N-acetyl-D-glucosaminyltransferase | 2-acetamido-2-deoxy-1-O-phosphonato-alpha-D-glucopyranose + N-Acetyl-beta-D-glucosamine => Phosphate + Chitobiose | cytosol | 2.4.1.280 | rix:RO1_08790 | -
rxn21936_c: Os03g0599800 protein | UDP-L-arabinofuranose <=> UDP-L-arabinose | cytosol | 5.4.99.30 | rim:ROI_08660 | -
rxn11663_c: 4-(phosphonooxy)threonine:NAD oxidoreductase | NAD + 4-(Phosphonooxy)-threonine => NADH + CO2 + 3-Amino-2-oxopropyl phosphate | cytosol | 1.1.1.262 | rhj:HZY79_12550 | -
rxn06429_c: NADH:(quinone-acceptor) oxidoreductase | Vitamin K + NADH + H+ <=> Reduced Vitamin K + NAD | cytosol | 1.6.5.2 | mtp:Mthe_1261 | -
rxn16221_c: CTP:tRNA cytidylyltransferase | tRNA with a 3' cytidine + CTP <=> tRNA with a 3' CC + PPi + H+ | cytosol | 2.7.7.72 | rim:ROI_15770 | -
rxn16223_c: ATP:tRNA adenylyltransferase | tRNA with a 3' CC + ATP <=> tRNA with a 3' CCA end + PPi + H+ | cytosol | 2.7.7.72 | rim:ROI_15770 | -
rxn16582_c: GDP-mannose:GlcA-beta-(1->2)-D-Man-alpha-(1->3)-D-Glc-beta-(1->4)-D-Glc-alpha-1-diphospho-ditrans,octacis-undecaprenol 4-beta-mannosyltransferase | D-GlcA-beta-(1->2)-D-Man-alpha-(1->3)-D-Glc-beta-(1->4)-D-Glc-alpha-1-diphospho-ditrans,octacis-undecaprenol + GDP-mannose <=> D-Man-beta-(1,4)- GlcA-beta-(1,2)-D-Man-alpha-(1,3)-D-Glc-beta-(1,4)-Glc-alpha-1-diphosphoundecaprenol + GDP | cytosol | 2.4.1.251 | mik:FOE78_04005 | -
rxn30541_c: 3-Methyl-2-Oxobutanoate:Lipoamide Oxidoreductase(Decarboxylating And Acceptor-2-Methylpropanoylating) | Lipoamide + H+ + 3-Methyl-2-oxobutanoate => S-(2-Methylpropionyl)-dihydrolipoamide + CO2 | cytosol | 1.2.4.4 | sta:STHERM_c19760 | -
rxn31250_c: 2-oxoisovalerate dehydrogenase, putative / 3-methyl-2-oxobutanoate dehydrogenase, putative / branched-chain alpha-keto acid dehydrogenase E1 alpha subunit, putative | 2-Oxo-3-methylvalerate + H+ + Lipoamide <=> S-(2-Methylbutanoyl)-dihydrolipoamide + CO2 | cytosol | 1.2.4.4 | sta:STHERM_c19760 | -
rxn02030_c: Acetaldehyde oxime hydro-lyase | Aldoxime <=> R-CN + H2O | cytosol | 4.99.1.5 | noh:G5V57_16060 | -
rxn16520_c: UDP-N-acetyl-D-glucosamine:protein-O-beta-N-acetyl-D-glucosaminyl transferase | [Protein]-L-serine + UDP-N-acetylglucosamine <=> [Protein]-3-O-(N-acetyl-D-glucosaminyl)-L-serine + UDP | cytosol | 2.4.1.255 | cyp:PCC8801_3267 or acy:Anacy_3574 or aba:Acid345_4728 | -
rxn34191_c: Acylphosphatase | H2O + 1,3-Bisphospho-D-glycerate => Phosphate + H+ + 3-Phosphoglycerate | cytosol | 3.6.1.7 | rix:RO1_01360 | -
rxn03264_c: Atp:L-Selenomethione S-Adenosyltransferase | H2O + ATP + Selenomethionine <=> Se-Adenosylselenomethionine + Phosphate + PPi + H+ | cytosol | 2.5.1.6 | rix:RO1_36870 | -
rxn03378_c: Se-Adenosylselenohomocysteine hydrolase | Se-Adenosylselenohomocysteine + H2O <=> Selenohomocysteine + Adenosine | cytosol | 3.3.1.1 | rxy:Rxyl_0228 | -
rxn31437_c: Nicotinate Nucleotide Pyrophosphate Phosphoribosyltransferase Carboxylating | H+ + 5 PRPP + 3 Quinolinate => 6 PPi + 13 CO + 3 Nicotinate ribonucleotide | cytosol | - | rim:ROI_23650 | -
rxn08131_c: 4-amino-2-methyl-5-phosphomethylpyrimidine synthetase | H2O + NAD + AIR => NADH + 2 Formate + 3 H+ + 4-Amino-5-phosphomethyl-2-methylpyrimidine | cytosol | - | - | -
rxn38868_c: Deoxycytidine kinase | ATP + Deoxycytidine => H+ + dCMP + dGDP | cytosol | 2.7.1.74 | - | -
rxn10099_c: Fatty acid biosynthesis (n-C16:0) | 14 NADPH + 13 H+ + Acetoacetyl-ACP + 6 Malonyl-acyl-carrierprotein- <=> 7 H2O + 14 NADP + 6 CO2 + 6 ACP + Palmitoyl-ACP | cytosol | - | - | -
rxn08551_c: glycerol-3-phosphate acyltransferase (C18:0) | Octadecanoyl-ACP + H+ + Glycerol-3-phosphate <=> 1-octadecanoyl-sn-glycerol 3-phosphate + ACP | cytosol | 2.3.1.15 | - | -
rxn08549_c: glycerol-3-phosphate acyltransferase (C16:0) | Palmitoyl-ACP + 2 H+ + Glycerol-3-phosphate <=> 1-hexadecanoyl-sn-glycerol 3-phosphate + ACP | cytosol | 2.3.1.15 | - | -
rxn08547_c: glycerol-3-phosphate acyltransferase (C14:0) | Glycerol-3-phosphate + Myristoyl-ACP <=> 1-tetradecanoyl-sn-glycerol 3-phosphate + ACP | cytosol | 2.3.1.15 | - | -
rxn10098_c: Fatty acid biosynthesis (n-C12:0) | 10 NADPH + 10 H+ + Acetoacetyl-ACP + 4 Malonyl-acyl-carrierprotein- <=> 5 H2O + 10 NADP + 4 CO2 + Dodecanoyl-ACP + 4 ACP | cytosol | - | - | -
rxn08088_c: 1-octadecanoyl-sn-glycerol 3-phosphate O-acyltransferase (n-C18:0) | 1-octadecanoyl-sn-glycerol 3-phosphate + 2 H+ + Octadecanoyl-ACP <=> 1,2-dioctadecanoyl-sn-glycerol 3-phosphate + ACP | cytosol | 2.3.1.51 | - | -
rxn10954_c: Fatty Acid Biosynthesis (N-C18:0) | 16 NADPH + 15 H+ + Acetoacetyl-ACP + 7 Malonyl-acyl-carrierprotein- <=> 8 H2O + 16 NADP + 7 CO2 + 7 ACP + Octadecanoyl-ACP | cytosol | - | - | -
rxn08086_c: 1-hexadecanoyl-sn-glycerol 3-phosphate O-acyltransferase (n-C16:0) | 1-hexadecanoyl-sn-glycerol 3-phosphate + H+ + Palmitoyl-ACP <=> 1,2-dihexadecanoyl-sn-glycerol 3-phosphate + ACP | cytosol | 2.3.1.51 | - | -
rxn08084_c: 1-tetradecanoyl-sn-glycerol 3-phosphate O-acyltransferase (n-C14:0) | 1-tetradecanoyl-sn-glycerol 3-phosphate + H+ + Myristoyl-ACP <=> 1,2-ditetradecanoyl-sn-glycerol 3-phosphate + ACP | cytosol | 2.3.1.51 | - | -
rxn10097_c: Fatty acid biosynthesis (n-C14:0) | 12 NADPH + 12 H+ + Acetoacetyl-ACP + 5 Malonyl-acyl-carrierprotein- <=> 6 H2O + 12 NADP + 5 CO2 + Myristoyl-ACP + 5 ACP | cytosol | - | - | -
rxn09063_c: Phosphatidate phosphatase (n-C14:0) | H2O + 1,2-ditetradecanoyl-sn-glycerol 3-phosphate <=> 1,2-Diacyl-sn-glycerol ditetradecanoyl + Phosphate + H+ | cytosol | 3.1.3.4 | - | -
rxn10281_c: myristoyl-UDP-glucosyltransferase (monoglucosyl) | UDP-glucose + 1,2-Diacyl-sn-glycerol ditetradecanoyl <=> UDP + Monoglucosyl-1,2 dimyristoylglycerol | cytosol | - | - | -
lipid_rxn: Lipid composition | 0.005 Phosphatidylglycerophosphate ditetradecanoyl + 0.005 Phosphatidylglycerophosphate dihexadecanoyl + 0.005 Diglucosyl-1,2 dipalmitoylglycerol + 0.005 Diglucosyl-1,2 dimyristoylglycerol + 0.005 Monoglucosyl-1,2 dipalmitoylglycerol + 0.005 Monoglucosyl-1,2 dimyristoylglycerol + 0.005 Phosphatidylglycerol dioctadecanoyl => Lipid | cytosol | - | - | -
rxn10272_c: myristoyl-UDP-glucosyltransferase (diglucosyl) | UDP-glucose + Monoglucosyl-1,2 dimyristoylglycerol <=> UDP + Diglucosyl-1,2 dimyristoylglycerol | cytosol | - | - | -
rxn08200_c: CDP-Diacylglycerol pyrophostatase (n-C14:0) | CDP-1,2-ditetradecanoylglycerol + H2O <=> CMP + H+ + 1,2-ditetradecanoyl-sn-glycerol 3-phosphate | cytosol | 3.6.1.26 | - | -
rxn34879_c: diacylglycerol kinase (n-C16:0) | ATP + 1,2-Diacyl-sn-glycerol dihexadecanoyl <=> ADP + 1,2-dihexadecanoyl-sn-glycerol 3-phosphate | cytosol | 2.7.1.107 | - | -
rxn08202_c: CDP-Diacylglycerol pyrophostatase (n-C16:0) | CDP-1,2-dihexadecanoylglycerol + H2O <=> CMP + H+ + 1,2-dihexadecanoyl-sn-glycerol 3-phosphate | cytosol | 3.6.1.26 | - | -
rxn09147_c: Phospholipase A2 (phosphatidate, n-C16:0) (periplasm) | H2O + 1,2-dihexadecanoyl-sn-glycerol 3-phosphate <=> H+ + Palmitate + 1-hexadecanoyl-sn-glycerol 3-phosphate | cytosol | 3.1.1.4 | - | -
rxn08224_c: cardiolipin hydrolase (periplasm, n-C18:0) | cardiolipin tetraoctadecanoyl + H2O <=> 1,2-dioctadecanoyl-sn-glycerol 3-phosphate + Phosphatidylglycerol dioctadecanoyl | cytosol | - | - | -
rxn09128_c: Phospholipase A1 (phosphatidate, n-C18:0) (periplasm) | H2O + 1,2-dioctadecanoyl-sn-glycerol 3-phosphate <=> H+ + ocdca + 2-octadecanoyl-sn-glycerol 3-phosphate | cytosol | 3.1.1.32 | - | -
rxn08822_c: Lysophospholipase L2 (2-acylglycerophosphotidate, n-C18:0) | 2-octadecanoyl-sn-glycerol 3-phosphate + H2O <=> ocdca + 2 H+ + Glycerol-3-phosphate | cytosol | 3.1.1.5 | - | -
rxn09111_c: Phosphatidylglycerol synthase (n-C16:0) | CDP-1,2-dihexadecanoylglycerol + Glycerol-3-phosphate <=> CMP + Phosphatidylglycerophosphate dihexadecanoyl | cytosol | 2.7.8.5 | - | -
rxn09109_c: Phosphatidylglycerol synthase (n-C14:0) | Glycerol-3-phosphate + CDP-1,2-ditetradecanoylglycerol <=> CMP + Phosphatidylglycerophosphate ditetradecanoyl | cytosol | 2.7.8.5 | - | -
rxn08231_c: cardiolipin synthase (periplasmic, n-C18:0) | 2 Phosphatidylglycerol dioctadecanoyl <=> Glycerol + cardiolipin tetraoctadecanoyl | cytosol | - | - | -
rxn47401_c | GTP + H+ + dTMP <=> GDP + dTDP | cytosol | - | - | -
rxn18920_c: 4-Aminobenzoate Hydroxylase | ABEE + NADH-P-OR-NOP + O2 + 2 H+ <=> p-Aminophenol + NAD(P)+ + H2O + CO2 | cytosol | 1.14.13.27 | - | -
peptidoglycan_rxn: Peptidoglycan synthesis | Undecaprenyl-diphospho-N-acetylmuramoyl-(N-acetylglucosamine)-L-alanyl-gamma-D-glutamyl-L-lysyl-D-alanyl-D-alanine + Undecaprenyl-diphospho-N-acetylmuramoyl--N-acetylglucosamine-L-ala-D-glu-meso-2-6-diaminopimeloyl-D-ala-D-ala + 4 ATP + H2O => generic peptidoglycan (mass) + Bactoprenyl diphosphate + 0.5 D-Alanine + 4 ADP + 4 Phosphate | cytosol | - | - | -
GmPos_cellwall: Gram positive cell wall biosynthesis | 0.05 Teichoic acid + 1.5 generic peptidoglycan (mass) => Cell Wall polymer | cytosol | - | - | -
rna_rxn: RNA transcription | 0.5 CTP + 0.5 UTP + 2 ATP + 0.5 GTP + H2O => RNA transcription + 2 ADP + 2 Phosphate + PPi | cytosol | - | - | -
rxn10280_c: palmitoyl-UDP-glucosyltransferase (monoglucosyl) | 1,2-Diacyl-sn-glycerol dihexadecanoyl + UDP-glucose <=> UDP + Monoglucosyl-1,2 dipalmitoylglycerol | cytosol | - | - | -
rxn10271_c: palmitoyl-UDP-glucosyltransferase (diglucosyl) | UDP-glucose + Monoglucosyl-1,2 dipalmitoylglycerol <=> UDP + Diglucosyl-1,2 dipalmitoylglycerol | cytosol | - | - | -
dna_rxn: DNA replication | dATP + 0.5 dCTP + TTP + 0.5 dGTP + 4 ATP + H2O => DNA replication + 4 ADP + 4 Phosphate + PPi | cytosol | - | - | -
rxn35670_c: Utp-Monosaccharide-1-Phosphate Uridylyltransferase | UTP + N-Acetyl-D-glucosamine1-phosphate <=> UDP-N-acetyl-D-mannosamine + PPi | cytosol | 2.7.7.64 | - | -
rxn18910_c: Sodium Pump | 2 K+ [extracellular] + H2O [extracellular] + ATP [cytosol] + 3 Na+ [extracellular] <=> 2 K+ [cytosol] + ADP [cytosol] + Phosphate [cytosol] + H+ [cytosol] + 3 Na+ [cytosol] | several | 3.6.3.9, 7.2.2.l | - | -
rxn36077_c: alcohol dehydrogenase [NAD(P)+] | NAD + H+ + Fenchyl alcohol <=> NADH + (S)-(-)-Citronellal | cytosol | 1.1.1.71 | - | -
rxn36503_c: Aldehyde Dehydrogenase [Nad(P)+] | (S)-(-)-Citronellal + H2O + NADP <=> NADPH + Decanoate | cytosol | 1.2.1.5 | - | -
teichoicacid_rxn: Teichoic acid biosynthesis | N-Acetyl-beta-D-mannosaminyl-1,4-N-acetyl-D- glucosaminyldiphosphoundecaprenol + CDPglycerol => CMP + Teichoic acid | cytosol | - | - | -
rxn41598_c | 40 H2O + 40 ATP + N2 + 12 Reduced-ferredoxins <=> 40 ADP + 40 Phosphate + 2 NH3 + 26 H+ + 3 H2 + 12 Oxidized-ferredoxins | cytosol | 1.18.6.2 | - | -
rxn28181_c: RXN-11281 | neryl cation <=> alpha-terpinyl cation + H2 | cytosol | - | - | -
rxn12776_c: Phenylacetyl-CoA oxygenase/reductase | O2 + Phenylacetyl-CoA + H2 <=> 1,2-Dihydroxy-1,2-dihydrophenylacetyl-CoA | cytosol | - | - | -
rxn12772_c: 1,2-Dihydroxy-1,2-dihydrophenylacetyl-CoA Hydratase/Isomerase/Ketothiolase complex | 1,2-Dihydroxy-1,2-dihydrophenylacetyl-CoA + 2 H2O + CoA <=> Acetyl-CoA + H+ + (3S)-3-Hydroxyadipyl-CoA + H2 | cytosol | - | - | -
rxn15875_c: acetyl-CoA:phosphinothricin N-acetyltransferase | L-2-Amino-4-(hydroxymethylphosphinyl)butanoate + Acetyl-CoA <=> N-Acetylphinothricin + CoA + H+ | cytosol | 2.3.1.183 | mmw:Mmwyl1_0488 | -
rxn34705_c: Acetyl-Coa Carboxylase (Biotin-Dependent) | Carboxybiotin-carboxyl-carrier protein + Acetyl-CoA <=> Malonyl-CoA + Holo-[carboxylase] | cytosol | 6.4.1.2 | lfr:LC40_0226 | -
rxn05291_c: B-Ketoacyl Synthetase (Palmitate, N-C16:0) | 14 NADPH + Acetyl-CoA + 20 H+ + 7 Malonyl-CoA => 6 H2O + 14 NADP + 8 CoA + 7 CO2 + Palmitate | cytosol | - | - | -
rxn10029_c: B-Ketoacyl Synthetase (Octadecanoate) | 16 NADPH + Acetyl-CoA + 23 H+ + 8 Malonyl-CoA => 7 H2O + 16 NADP + 9 CoA + 8 CO2 + ocdca | cytosol | - | - | -
rxn30478_c: Fatty acid oxidation (Dodecanoate, Lauric Acid, C12:0) | 5 NADH + PPi + AMP + 6 Acetyl-CoA + 6 H+ + 5 FADH2 => 5 H2O + ATP + 5 NAD + 6 CoA + 5 FAD + ddca | cytosol | - | - | -
cofactor_rxn: Cofactor Pool | 0.005 BIOT + 0.005 PAN + 0.005 Pyridoxol + 0.005 Folate + 0.005 Nicotinamide + 0.005 ABEE + 0.005 Riboflavin + 0.005 Thiamin + 0.005 Co2+ + 0.005 Mn2+ + 0.005 Mg + 0.005 Na+ + 0.005 Ca2+ + 0.005 Fe2+ + 0.005 K+ + 0.005 Cl- + 0.005 Acetyl-CoA + 0.0005 CoA + 0.0005 FAD + 0.005 NAD + 0.005 NADH + 0.005 NADP + 0.005 NADPH + 0.005 ATP + 0.005 ADP + 0.5 Phosphate + 0.005 PPi + 0.005 GTP + 0.005 GDP => Cofactor Pool | cytosol | - | - | -
rxn10580_c: nitrogenase | 32 H2O + 32 ATP + N2 + 8 ferredoxin (reduced) 2[4Fe-4S] <=> 32 ADP + 32 Phosphate + 2 NH3 + 22 H+ + H2 + 8 ferredoxin (oxidized) 2[4Fe-4S] | cytosol | - | - | -
rxn28184_c: RXN-11289 | Isopentenyldiphosphate + DMAPP + H2 <=> PPi + 4 H+ + neryl diphosphate | cytosol | - | - | -
rxn28180_c: RXN-11280 | neryl diphosphate + 3 H+ <=> neryl cation + PPi | cytosol | - | - | -
rxn10562_c: indolepyruvate ferredoxin oxidoreductase (phenylpyvurate) | 2 ferredoxin (oxidized) 2[4Fe-4S] + CoA + Phenylpyruvate <=> 2 ferredoxin (reduced) 2[4Fe-4S] + CO2 + H+ + Phenylacetyl-CoA | cytosol | - | - | -
rxn10585_c: 2-oxoglutarate synthase (reversible) | CoA + 2-Oxoglutarate + 2 ferredoxin (oxidized) 2[4Fe-4S] <=> CO2 + H+ + Succinyl-CoA + 2 ferredoxin (reduced) 2[4Fe-4S] | cytosol | - | - | -
rxn28183_c: RXN-11287 | alpha-terpinyl cation <=> (-)-beta-Phellandrene + H+ | cytosol | - | - | -
rxn31383_c: L Glutamate Ferredoxin Oxidoreductase Transaminating | 10 2-Oxoglutarate + 10 L-Glutamine + 20 H+ + 7 Reducedferredoxin <=> 20 L-Glutamate + 7 Oxidizedferredoxin | cytosol | - | - | -
rxn32425_c: Cyanoglycoside glucohydrolase | Cyanoglycoside + H2O <=> Cyanohydrin + D-Glucose | cytosol | 3.2.1.21 | rix:RO1_41110 or noa:BKM31_32915 or rim:ROI_06530 or rix:RO1_41410 or rix:RO1_24560 or rim:ROI_00400 or now:GBF35_11770 or pmq:PM3016_1357 or tle:Tlet_1036 or rix:RO1_10350 or rix:RO1_07100 or rix:RO1_26300 or rix:RO1_07090 or rix:RO1_07030 or ere:EUBREC_1044 or rim:ROI_00440 or rix:RO1_41100 or rix:RO1_18130 | -
rxn06822_c: UDPglucose:(S)-4-hydroxymandelonitrile beta-D-glucosyltransferase | UDP-glucose + Cyanohydrin <=> Cyanoglycoside + UDP | cytosol | 2.4.1.178, 2.4.1.63, 2.4.1.85 | - | -

Genes: rix:RO1_41110, noa:BKM31_32915, rim:ROI_06530, rix:RO1_41410, rix:RO1_24560, rim:ROI_00400, now:GBF35_11770, pmq:PM3016_1357, tle:Tlet_1036, rix:RO1_10350, rix:RO1_07100, rix:RO1_26300, rix:RO1_07090, rix:RO1_07030, ere:EUBREC_1044, rim:ROI_00440, rix:RO1_41100, rix:RO1_18130, mrub:DEO27_020335, arz:AUT26_00970, rho:RHOM_13715, med:MELS_1655, bsan:CHH28_07175, krd:A3780_09090, sks:FCN78_13890, esc:Entcl_0775, salh:HMF8227_02526, mad:HP15_p187g91, scot:HBA18_16695, zdf:AN401_00140, amal:I607_15875, cak:Caul_4493, eoj:ECO26_2087, psm:PSM_A1198, kna:B0W47_00965, keu:S101446_00590, rix:RO1_20990, rim:ROI_34610, rim:ROI_29960, rix:RO1_08450, bfi:CIY_03710, bhan:CGC63_14780, roc:HF520_02550, jeh:EJN90_06415, vig:BKP57_01320, dor:Desor_1520, micg:GJV80_20440, acit:HPK19_19540, cfm:BJL90_03590, bwe:BcerKBAB4_5027, cbol:CGC65_22710, bfx:BC359_11255, rim:ROI_07670, rch:RUM_21670, ssa:SSA_0860, bpro:PMF13cell1_00582, bmyo:BG05_815, scp:HMPREF0833_11374, fpra:CG447_04335, rix:RO1_39200, cth:Cthe_0605, gba:J421_2715, ahs:AHALO_0538, mya:MORIYA_1517, glo:Glov_3614, ddf:DEFDS_0697, gur:Gura_3901, oan:Oant_3677, mls:MSLAZ_1145, ren:EF513_01335, orm:HTY61_05640, gpa:GPA_18190, gfe:Gferi_25545, mhor:MSHOH_2111, mev:Metev_1574, awa:AA650_14330, mpsy:CEK71_15685, kst:KSMBR1_1896, gcr:GcLGCM259_1064, psuu:Psuf_074940, kal:KALB_2852, nap:C3L23_05350, ddf:DEFDS_0225, cpaf:C6V80_04745, fsc:FSU_2966, nio:NITINOP_1194, dts:BI380_16390, ome:OLMES_1462, mpy:Mpsy_1340, ade:Adeh_3473, acy:Anacy_4400, fmr:Fuma_04947, mpur:MARPU_04290, llu:AKJ09_09510, cale:FDN13_13375, wsu:WS0414, rbe:RBE_0973, tid:Thein_1316, spdr:G6053_08990, rpl:H375_3810, mmh:Mmah_1021, man:A11S_2105, gtl:EP073_00665, caby:Cabys_1654, marn:LN42_03890, glu:F0M17_15450, rsa:RSal33209_0845, cst:CLOST_1688, gtl:EP073_07480, rix:RO1_09950, rim:ROI_21690, dal:Dalk_2742, kst:KSMBR1_2007, rim:ROI_35420, rix:RO1_13140, rim:ROI_13130, rim:ROI_35410, bhu:bhn_I2266, rix:RO1_28140, grc:GI584_08315, rim:ROI_37980, meku:HUW50_16155, rim:ROI_09940, rix:RO1_08710, lrs:PX52LOC_03356, alus:STSP2_02529, rix:RO1_10620, lacy:A4V08_03830, pms:KNP414_06207, fmg:HYN48_03960, marf:CJ739_723, fpal:HYN49_04050, rix:RO1_28130, fes:HER31_17020, rim:ROI_36280, mas:Mahau_1075, rix:RO1_31280, rix:RO1_10650, rix:RO1_22250, roo:G5S37_31785, rix:RO1_10910, rxy:Rxyl_1354, rix:RO1_22380, rix:RO1_34890, cpor:BED41_13390, mtu:Rv0806c, rix:RO1_35320, rim:ROI_21590, badl:BADO_1639, rim:ROI_03530, ruj:E5Z56_01315, rix:RO1_14100, rim:ROI_01610, rpc:RPC_0660, sta:STHERM_c16170, brk:CWS35_01960, rpe:RPE_1761, ctyk:CTK_C12920, cad:Curi_c25190, liv:LIV_2050, ega:AL523_11285, this:HZT40_01845, this:HZT40_01820, rix:RO1_42310, rix:RO1_36140, ert:EUR_19510, rim:ROI_02280, vei:Veis_0353, lagg:B0E33_10030, rix:RO1_18080, stq:Spith_0081, rim:ROI_36340, clb:Clo1100_3759, mbn:Mboo_1230, rim:ROI_13010, psf:PSE_3210, hyf:DTO96_101282, rix:RO1_31860, rix:RO1_31290, hna:Hneap_0426, psu:Psesu_2996, bic:LMTR13_09660, hmu:Hmuk_1450, bxy:BXY_01710, rix:RO1_08790, clt:CM240_2791, eel:EUBELI_01895, rix:RO1_07660, rva:Rvan_3095, mro:MROS_1678, rim:ROI_08660, rhj:HZY79_12550, mtp:Mthe_1261, rim:ROI_15770, mik:FOE78_04005, sta:STHERM_c19760, noh:G5V57_16060, cyp:PCC8801_3267, acy:Anacy_3574, aba:Acid345_4728, mmw:Mmwyl1_0488, rix:RO1_01360, rix:RO1_36870, rxy:Rxyl_0228, rim:ROI_23650, lfr:LC40_0226